One subsystem of aa_id (SysBioChalmers/nomenclature-toolbox), a genome-scale metabolic model of an organism or community that the file does not name: 7 reactions and 1 gene.
The model file names no subsystems; reactions are grouped by the subsystem or pathway that their identifiers have in BiGG, VMH, KEGG or MetaCyc, so a group may be only a fragment of its pathway.

reaction | equation | compartment | EC | gene rule | PMID
Indole-3-acetamide amidohydrolase | H2O + Indole-3-acetamide -> NH3 + Indoleacetate | cytosol | 3.5.1.4 | kb|g.84.peg.486 | -
L-tryptophan:oxygen 2,3-oxidoreductase (decyclizing) | L-Tryptophan + O2 -> N-Formylkynurenine | cytosol | 1.13.11.11, 1.13.11.52 | unknown gene | -
N-Formyl-L-kynurenine amidohydrolase | H2O + N-Formylkynurenine -> H+ + Formate + L-Kynurenine | cytosol | 3.5.1.9 | unknown gene | -
L-Kynurenine,NADPH:oxygen oxidoreductase (3-hydroxylating) | H+ + NADPH + O2 + L-Kynurenine -> H2O + NADP + 3-Hydroxy-L-kynurenine | cytosol | 1.14.13.9 | unknown gene | -
3-Hydroxy-L-kynurenine hydrolase | H2O + 3-Hydroxy-L-kynurenine -> H+ + L-Alanine + 3-Hydroxyanthranilate | cytosol | 3.7.1.3 | unknown gene | -
3-Hydroxyanthranilate:oxygen 3,4-oxidoreductase (decyclizing) | O2 + 3-Hydroxyanthranilate -> H+ + 2-Amino-3-carboxymuconate semialdehyde | cytosol | 1.13.11.6 | unknown gene | -
rxn02989 | 2-Amino-3-carboxymuconate semialdehyde -> H2O + Quinolinate | cytosol | - | unknown gene | -

Subsystem: Tryptophan metabolism